Path2Models BMID000000140265: Vitamin B6 metabolism
Organism: Leuconostoc gasicomitatum (strain DSM 15947 / CECT 5767 / JCM 12535 / LMG 18811 / TB1-10)
16 reactions and 9 genes.
The model assigns no subsystems; reactions are grouped by the KEGG pathway of their KEGG reaction, so a group may be only a fragment of its pathway. Arrows are two-way because the pipeline did not curate directions.

- H(+) + pyridoxamine 5'-phosphate(1-) + ADP <=> ATP + pyridoxaminium(1+) in the intracellular. ATP:pyridoxal 5'-phosphotransferase (EC 2.7.1.35), encoded by LEGAS_RS04545.
- H2O + pyridoxamine 5'-phosphate(1-) <=> pyridoxaminium(1+) + phosphate in the intracellular. pyridoxamine-5'-phosphate phosphohydrolase (EC 3.1.3.74), encoded by LEGAS_RS04545.
- H(+) + pyridoxine 5'-phosphate(2-) + ADP <=> ATP + pyridoxine in the intracellular. ATP:pyridoxine 5'-phosphotransferase (EC 2.7.1.-, 2.7.1.35), encoded by LEGAS_RS04545.
- H2O + pyridoxine 5'-phosphate(2-) <=> pyridoxine + phosphate in the intracellular. pyridoxine-5'-phosphate phosphohydrolase (EC 3.1.3.74), encoded by LEGAS_RS04545.
- 2 H(+) + (2S)-2-amino-3-oxo-4-(phosphonatooxy)butanoate <=> 3-ammonio-2-oxopropyl phosphate(1-) + CO(2) in the intracellular. R07406 (EC 1.1.1.262), no gene assigned.
- H(+) + 2 H2O + pyridoxine 5'-phosphate(2-) + phosphate <=> 3-ammonio-2-oxopropyl phosphate(1-) + 1-deoxy-D-xylulose 5-phosphate(2-) in the intracellular. pyridoxine 5'-phosphate synthase (EC 2.6.99.2), no gene assigned.
- dioxygen + pyridoxine 5'-phosphate(2-) <=> pyridoxal 5'-phosphate + hydrogen peroxide in the intracellular. Pyridoxine 5-phosphate:oxygen oxidoreductase (EC 1.4.3.5), encoded by MetaCyc_GHH1_525_MONOMER.
- H(+) + pyridoxal 5'-phosphate + ADP <=> ATP + pyridoxal in the intracellular. ATP:pyridoxal 5'-phosphotransferase (EC 2.7.1.35), encoded by LEGAS_RS04545.
- pyridoxal + phosphate <=> pyridoxal 5'-phosphate + H2O in the intracellular. pyridoxal-5'-phosphate phosphohydrolase (EC 3.1.3.74), encoded by LEGAS_RS04545.
- H2O + pyridoxamine 5'-phosphate(1-) + dioxygen <=> NH4(+) + pyridoxal 5'-phosphate + hydrogen peroxide in the intracellular. Pyridoxamine-5'-phosphate:oxygen oxidoreductase (deaminating) (EC 1.4.3.5), encoded by MetaCyc_GHH1_525_MONOMER.
- H(+) + NADH(2-) + 4-pyridoxolactone <=> pyridoxal + NAD(+) in the intracellular. Pyridoxal:NAD+ 4-oxidoreductase (EC 1.1.1.107), encoded by MetaCyc_GHH1_1250_MONOMER or MetaCyc_GHH1_1251_MONOMER.
- H2O + D-erythrose 4-phosphate(2-) + NAD(+) <=> 2 H(+) + NADH(2-) + 4-O-phosphonato-D-erythronate(3-) in the intracellular. D-erythrose 4-phosphate:NAD+ oxidoreductase (EC 1.2.1.72), encoded by MetaCyc_GHH1_1296_MONOMER.
- H(+) + NADH(2-) + (R)-3-hydroxy-2-oxo-4-(phosphonatoooxy)butanoate <=> 4-O-phosphonato-D-erythronate(3-) + NAD(+) in the intracellular. 4-phospho-D-erythronate:NAD+ 2-oxidoreductase (EC 1.1.1.290), encoded by MetaCyc_GHH1_1863_MONOMER.
- 2 H(+) + NADH(2-) + (2S)-2-amino-3-oxo-4-(phosphonatooxy)butanoate <=> 4-(phosphonooxy)-L-threonine + NAD(+) in the intracellular. NAD-dependent threonine 4-phosphate dehydrogenase (EC 1.1.1.262), no gene assigned.
- H2O + 4-(phosphonooxy)-L-threonine <=> 4-hydroxy-L-threonine + phosphate in the intracellular. O-Phospho-4-hydroxy-L-threonine phospho-lyase (adding water) (EC 4.2.3.1), encoded by thrC.
- 2-oxoglutarate + 4-(phosphonooxy)-L-threonine <=> (R)-3-hydroxy-2-oxo-4-(phosphonatoooxy)butanoate + L-glutamate in the intracellular. O-Phospho-4-hydroxy-L-threonine:2-oxoglutarate aminotransferase (EC 2.6.1.52), encoded by serC or MetaCyc_GHH1_1865_MONOMER.

Genes: LEGAS_RS04545, thrC, serC, MetaCyc_GHH1_1865_MONOMER, MetaCyc_GHH1_1296_MONOMER, MetaCyc_GHH1_525_MONOMER, MetaCyc_GHH1_1250_MONOMER, MetaCyc_GHH1_1251_MONOMER, MetaCyc_GHH1_1863_MONOMER